Lysine degradation in Deinococcus peraridilitoris (strain DSM 19664 / LMG 22246 / CIP 109416 / KR-200)
Subsystem of Path2Models BMID000000142150, a genome-scale metabolic model of Deinococcus peraridilitoris (strain DSM 19664 / LMG 22246 / CIP 109416 / KR-200). It holds 6 reactions and 13 genes.
The model assigns no subsystems; reactions are grouped by the KEGG pathway of their KEGG reaction, so a group may be only a fragment of its pathway. Arrows are two-way because the pipeline did not curate directions.

- H(+) + NADH(2-) + acetoacetyl-CoA(4-) ⇌ (S)-3-hydroxybutanoyl-CoA(4-) + NAD(+) in the intracellular. (S)-3-Hydroxybutanoyl-CoA:NAD+ oxidoreductase (EC 1.1.1.157, 1.1.1.211, 1.1.1.35), encoded by Deipe_1204 or Deipe_3799 or Deipe_0570 or Deipe_0816.
- H2O + crotonoyl-CoA(4-) ⇌ (S)-3-hydroxybutanoyl-CoA(4-) in the intracellular. (S)-3-Hydroxybutanoyl-CoA hydro-lyase (EC 4.2.1.-, 4.2.1.116, 4.2.1.17, 4.2.1.55), encoded by Deipe_2597 or Deipe_3243 or Deipe_3375.
- CoA + acetoacetyl-CoA(4-) ⇌ 2 acetyl-CoA(4-) in the intracellular. Acetyl-CoA:acetyl-CoA C-acetyltransferase (EC 2.3.1.16, 2.3.1.9), encoded by Deipe_0179 or Deipe_0568 or Deipe_1203.
- 2 H(+) + 2-oxoadipate(2-) + Enzyme N6-(lipoyl)lysine ⇌ CO(2) + [Dihydrolipoyllysine-residue succinyltransferase] S-glutaryldihydrolipoyllysine in the intracellular. 2-Oxoadipate:lipoamde 2-oxidoreductase(decarboxylating and acceptor-succinylating) (EC 1.2.4.2), encoded by Deipe_0913.
- dihydrolipoylprotein + glutaryl-CoA(5-) ⇌ CoA + [Dihydrolipoyllysine-residue succinyltransferase] S-glutaryldihydrolipoyllysine in the intracellular. Glutaryl-CoA:dihydrolipoamide S-succinyltransferase (EC 2.3.1.61), encoded by Deipe_0914.
- CO(2) + crotonoyl-CoA(4-) + a reduced electron-transfer flavoprotein ⇌ Electron-transferring flavoprotein + glutaryl-CoA(5-) in the intracellular. Glutaryl-CoA:(acceptor) 2,3-oxidoreductase (decarboxylating) (EC 1.3.8.6, 1.3.99.7), encoded by Deipe_3228.

Genes: Deipe_1204, Deipe_3799, Deipe_0570, Deipe_0816, Deipe_2597, Deipe_3243, Deipe_3375, Deipe_0179, Deipe_0568, Deipe_1203, Deipe_0913, Deipe_3228, Deipe_0914